Cysteine and methionine metabolism in Nocardiopsis alba (strain ATCC BAA-2165 / BE74)
Subsystem of Path2Models BMID000000142465, a genome-scale metabolic model of Nocardiopsis alba (strain ATCC BAA-2165 / BE74). It holds 26 reactions and 22 genes.
The model assigns no subsystems; reactions are grouped by the KEGG pathway of their KEGG reaction, so a group may be only a fragment of its pathway. Arrows are two-way because the pipeline did not curate directions.

reaction | equation | compartment | EC | gene rule | PMID
MNXR1363_i: L-serine hydro-lyase (adding homocysteine; L-cystathionine-forming) | H2O + L-cystathionine dizwitterion <-> homocysteine zwitterion + L-serine | intracellular | 4.2.1.22 | B005_2873 | -
MNXR3495_i: 5-Methyltetrahydrofolate:L-homocysteine S-methyltransferase | L-methionine zwitterion + (6S)-5,6,7,8-tetrahydrofolate <-> homocysteine zwitterion + 5-methyltetrahydrofolate(2-) | intracellular | 2.1.1.13, 2.1.1.14 | B005_4142 or B005_3718 or B005_3791 | -
MNXR7613_i: 5-Methyltetrahydropteroyltri-L-glutamate:L-homocysteine S-methyltransferase | homocysteine zwitterion + 5-methyltetrahydropteroyltri-L-glutamate(4-) <-> tetrahydropteroyltri-L-glutamate(4-) + L-methionine zwitterion | intracellular | 2.1.1.14 | B005_3718 or B005_3791 or B005_4142 | -
MNXR3487_i: ATP:L-methionine S-adenosyltransferase | H2O + ATP + L-methionine zwitterion <-> diphosphate(3-) + S-adenosyl-L-methionine + phosphate | intracellular | 2.5.1.6 | B005_0052 | -
MNXR484_i: S-adenosyl-L-methionine carboxy-lyase [(5-deoxy-5-adenosyl)(3-aminopropyl)methylsulfonium-forming] | H(+) + S-adenosyl-L-methionine <-> CO(2) + S-adenosylmethioninaminium | intracellular | 4.1.1.50 | B005_4986 | -
MNXR4892_i: S-adenosylmethioninamine:putrescine 3-aminopropyltransferase | H(+) + spermidine(3+) + 5'-S-methyl-5'-thioadenosine <-> putrescine + S-adenosylmethioninaminium | intracellular | 2.5.1.16 | B005_2770 | -
MNXR4895_i: S-adenosylmethioninamine:spermidine 3-aminopropyltransferase | H(+) + 5'-S-methyl-5'-thioadenosine + spermine(4+) <-> spermidine(3+) + S-adenosylmethioninaminium | intracellular | 2.5.1.16, 2.5.1.22 | B005_2770 | -
MNXR59724_i: S-Adenosyl-L-methionine:DNA (cytosine-5-)-methyltransferase | H(+) + a DNA 5-methylcytosine + S-adenosyl-L-homocysteine <-> DNA-Cytosines + S-adenosyl-L-methionine | intracellular | 2.1.1.37 | B005_4531 | -
MNXR2929_i: S-Adenosyl-L-methionine:L-homocysteine S-methyltransferase | H(+) + S-adenosyl-L-homocysteine + L-methionine zwitterion <-> homocysteine zwitterion + S-adenosyl-L-methionine | intracellular | 2.1.1.-, 2.1.1.10 | B005_3791 or B005_3718 or B005_4142 | -
MNXR578_i: S-Adenosyl-L-homocysteine hydrolase | S-adenosyl-L-homocysteine + H2O <-> homocysteine zwitterion + adenosine | intracellular | 3.3.1.1 | B005_0931 or B005_0932 | -
MNXR30666_i: O-acetyl-L-homoserine:hydrogen sulfide S-(3-amino-3-carboxypropyl)transferase | O-acetyl-L-homoserine zwitterion + hydrogen sulfide <-> homocysteine zwitterion + acetate | intracellular | 2.5.1.49, 4.2.99.10, 4.2.99.8 | B005_3972 | -
MNXR30965_i: O3-acetyl-L-serine:hydrogen-sulfide 2-amino-2-carboxyethyltransferase | acetate + L-cysteine zwitterion <-> O-acetyl-L-serine zwitterion + hydrogen sulfide | intracellular | 2.5.1.47, 2.5.1.49, 2.5.1.65, 4.2.99.8 | B005_0388 or B005_3251 or B005_4174 | -
MNXR1354_i: O3-Acetyl-L-serine acetate-lyase (adding hydrogen sulfide) | H(+) + S-sulfo-L-cysteine + acetate <-> trioxidosulfanidosulfate(1-) + O-acetyl-L-serine zwitterion | intracellular | 2.5.1.47, 2.5.1.48 | B005_3251 | -
MNXR5885_i: 3-Mercaptopyruvate:cyanide sulfurtransferase | pyruvate + trioxidosulfanidosulfate(1-) <-> 3-mercaptopyruvate + HSO(3)(-) | intracellular | 2.8.1.2 | B005_1531 or B005_2776 | -
MNXR1357_i: L-cysteine:2-oxoglutarate aminotransferase | 2-oxoglutarate + L-cysteine zwitterion <-> 3-mercaptopyruvate + glutamate(1-) | intracellular | 2.6.1.1 | B005_3498 | -
MNXR30967_i: L-Cysteine:2-oxoglutarate aminotransferase | 2-oxoglutarate + L-cysteine zwitterion <-> 3-mercaptopyruvate + L-glutamate | intracellular | 2.6.1.1, 2.6.1.3 | B005_3498 | -
MNXR31786_i: L-cysteate:2-oxoglutarate aminotransferase | 2-oxoglutarate + L-cysteate(1-) <-> 3-sulfonatopyruvate(2-) + L-glutamate | intracellular | 2.6.1.1 | B005_3498 | -
MNXR54915_i: 3-sulfino-L-alanine:2-oxoglutarate aminotransferase | 2-oxoglutarate + 3-sulfino-L-alanine <-> 3-sulfinyl-pyruvate + L-glutamate | intracellular | 2.6.1.-, 2.6.1.1 | B005_3498 | -
MNXR14935_i: O-acetyl-L-homoserine acetate-lyase (L-homocysteine forming) | H(+) + thioredoxin + trioxidosulfanidosulfate(1-) + O-acetyl-L-homoserine zwitterion <-> homocysteine zwitterion + thioredoxin disulfide + acetate + HSO(3)(-) | intracellular | 2.5.1.49 | B005_3972 | -
MNXR949_i: Trimethylaminoacetate:L-homosysteine S-methyltransferase | homocysteine zwitterion + betaine <-> N,N-dimethylglycine zwitterion + L-methionine zwitterion | intracellular | 2.1.1.5 | B005_3718 or B005_3791 or B005_4142 | -
MNXR4815_i: L-Serine hydro-lyase | 2-aminoacrylic acid + H2O <-> L-serine | intracellular | 4.3.1.17 | B005_3295 | -
MNXR861_i: ATP:L-aspartate 4-phosphotransferase | ATP + L-aspartate(1-) <-> 4-phosphonato-L-aspartic acid(2-) + ADP | intracellular | 2.7.2.4 | B005_2029 | -
MNXR832_i: L-Aspartate-4-semialdehyde:NADP+ oxidoreductase (phosphorylating) | H(+) + 4-phosphonato-L-aspartic acid(2-) + NADPH <-> L-aspartate 4-semialdehyde + NADP(+) + phosphate | intracellular | 1.2.1.11 | B005_2030 | -
MNXR3044_i: L-Homoserine:NAD+ oxidoreductase | H(+) + NADH(2-) + L-aspartate 4-semialdehyde <-> L-homoserine zwitterion + NAD(+) | intracellular | 1.1.1.3 | B005_3191 | -
MNXR3045_i: L-homoserine:NADP+ oxidoreductase | H(+) + L-aspartate 4-semialdehyde + NADPH <-> L-homoserine zwitterion + NADP(+) | intracellular | 1.1.1.3 | B005_3191 | -
MNXR3046_i: Acetyl-CoA:L-homoserine O-acetyltransferase | CoA + O-acetyl-L-homoserine zwitterion <-> acetyl-CoA(4-) + L-homoserine zwitterion | intracellular | 2.3.1.31 | B005_3973 | -

Genes: B005_2873, B005_2029, B005_2030, B005_3191, B005_2770, B005_4986, B005_4142, B005_3718, B005_3791, B005_0052, B005_0931, B005_0932, B005_4531, B005_0388, B005_3251, B005_4174, B005_3295, B005_3498, B005_1531, B005_2776, B005_3973, B005_3972